One subsystem of P2_B6 (Mvgnu/glyclact), a genome-scale metabolic model of an organism or community that the file does not name: 7 reactions and 5 genes.
The model file names no subsystems; reactions are grouped by the subsystem or pathway that their identifiers have in BiGG, VMH, KEGG or MetaCyc, so a group may be only a fragment of its pathway.

- 4 Hydroxyphenylacetic acid C8H8O3 + FADH2 + O2 -> 3-4-Dihydroxyphenylacetate + FAD + H2O in the cytosol. 4 hydroxyphenylacetate 3 monooxygenase FADH2 (EC 1.14.14.9), no gene assigned.
- 3-4-Dihydroxyphenylacetate + O2 -> 2-Hydroxy-5-carboxymethylmuconate-Semialdehyde + H+ in the cytosol. 3 4 dihydroxyphenylacetate 2 3 dioxygenase (EC 1.13.11.15), no gene assigned.
- 2-Hydroxy-5-carboxymethylmuconate-Semialdehyde + H2O + NAD+ -> 5-Carboxymethyl-2-hydroxymuconate + 2 H+ + NADH in the cytosol. 4 carboxy 2 hydroxymuconate 6 semialdehyde dehydrogenase (EC 1.1.1.312, 1.2.1.60), encoded by PPNIJLAK_03303.
- 5-Carboxymethyl-2-hydroxymuconate -> 5-Carboxy-2-oxohept-3-enedioate in the cytosol. 5 carboxymethyl 2 hydroxymuconate delta isomerase (EC 5.3.3.10), no gene assigned.
- 5-Carboxy-2-oxohept-3-enedioate + H+ -> 2-Hydroxyhepta-2-4-dienedioate + CO2 in the cytosol. 5 carboxy 2 oxohept 3 enedioate decarboxylation, encoded by PPNIJLAK_02782 or PPNIJLAK_03301.
- 2-Hydroxyhepta-2-4-dienedioate + H2O -> 4-Hydroxy-2-ketopimelate in the cytosol. 2hh24dd hydratase, encoded by PPNIJLAK_03299.
- 4-Hydroxy-2-ketopimelate -> Pyruvate + Succinic semialdehyde in the cytosol. 4h2kpi Lyase (EC 4.1.2.52), encoded by PPNIJLAK_03300.

Subsystem: 4 hydroxyphenylacetate catabolism